One subsystem of AGORA2 Acinetobacter baumannii IS 143, a genome-scale metabolic model of Acinetobacter baumannii IS 143, version 2.01: 11 reactions and 21 genes.

1. Acetyl Coenzyme A C-Acetyltransferase, EC 2.3.1.9
   2 Acetyl-CoA ⇌ Acetoacetyl-CoA + CoA  (cytosol)
   Genes: (ACINIS143_RS06505 or ACINIS143_RS08565 or ACINIS143_RS16905 or ACINIS143_RS15710 or ACINIS143_RS06550) or (ACINIS143_RS08565 or ACINIS143_RS06505 or ACINIS143_RS06550 or ACINIS143_RS06010 or ACINIS143_RS19860 or ACINIS143_RS12100 or ACINIS143_RS15710 or ACINIS143_RS16905)
   Rhea 21039; KEGG R00238; MetaNetX MNXR95194

2. anthranilate synthase, EC 4.1.3.27
   chorismate + L-glutamine → anthranilate + L-glutamate + H+ + Pyruvate  (cytosol)
   Genes: 903911.3.1323_2.peg or 903911.3.1835_1.peg
   MetaNetX MNXR32743

3. anthranilate phosphoribosyltransferase, EC 2.4.2.18
   anthranilate + 5-Phospho-alpha-D-ribose 1-diphosphate → Diphosphate + N-(5-Phospho-D-ribosyl)anthranilate  (cytosol)
   Genes: 903911.3.1320_5.peg
   MetaNetX MNXR68365

4. phosphoribosylanthranilate isomerase, EC 5.3.1.24
   N-(5-Phospho-D-ribosyl)anthranilate ⇌ 1-(2-Carboxyphenylamino)-1-deoxy-D-ribulose 5-phosphate  (cytosol)
   Genes: 903911.3.283_6.peg
   MetaNetX MNXR4422

5. indole-3-glycerol-phosphate synthase, EC 4.1.1.48
   1-(2-Carboxyphenylamino)-1-deoxy-D-ribulose 5-phosphate + H+ → C-(3-Indolyl)-glycerol 3-phosphate + CO2 + H2O  (cytosol)
   Genes: 903911.3.1319_9.peg
   MetaNetX MNXR3091

6. tryptophan synthase (indoleglycerol phosphate), EC 4.2.1.20
   C-(3-Indolyl)-glycerol 3-phosphate + L-serine → Glyceraldehyde 3-phosphate + H2O + L-tryptophan  (cytosol)
   Genes: 903911.3.284_11.peg or 903911.3.290_10.peg
   MetaNetX MNXR7565

7. (1S,2R)-1-C-(indol-3-yl)glycerol 3-phosphate, EC 4.2.1.20
   C-(3-Indolyl)-glycerol 3-phosphate ⇌ Glyceraldehyde 3-phosphate + Indole  (cytosol)
   Genes: ACINIS143_RS06400 and ACINIS143_RS06425
   MetaNetX MNXR9546

8. tryptophan synthase (indole), EC 4.2.1.122, 4.2.1.20
   Indole + L-serine → H2O + L-tryptophan  (cytosol)
   Genes: ACINIS143_RS06400 and ACINIS143_RS06425

9. anthranilate synthase 2, EC 4.1.3.27
   chorismate + Ammonium → anthranilate + H2O + H+ + Pyruvate  (cytosol)
   Genes: ACINIS143_RS14010 and ACINIS143_RS11470
   MetaNetX MNXR81688

10. N-Formyl-L-Kynurenine Amidohydrolase, EC 3.5.1.9
   N-formyl-L-kynurenine + H2O → L-kynurenine + Formate + H+  (cytosol)
   Genes: ACINIS143_RS09545
   Rhea 13012; KEGG R01959; MetaNetX MNXR99596

11. 3-Hydroxy-L-Kynurenine Hydrolase, EC 3.7.1.3
   H2O + 3-hydroxy-L-kynurenine → 3-hydroxyanthranilate + L-alanine  (cytosol)
   Genes: ACINIS143_RS09535
   Rhea 25146; KEGG R02668; MetaNetX MNXR100656

Subsystem: Tryptophan metabolism